SRR9220133.asm1 (Gibbons-Lab/2021_microbiome_course_data): Glycerophospholipid metabolism (part 1 of 2)
Organism: an organism or community that the file does not name
162 reactions and 29 genes.
The model file names no subsystems; reactions are grouped by the subsystem or pathway that their identifiers have in BiGG, VMH, KEGG or MetaCyc, so a group may be only a fragment of its pathway.

1. 2 acyl acyl carrier protein glycerophospho glycerol acyltransferase  n C160 (2AACLPGT161)
   2-Acyl-sn-glycero-3-phosphoglycerol (n-C16:1) + Cis-hexadec-9-enoyl-[acyl-carrier protein] (n-C16:1) -> Acyl carrier protein + Phosphatidylglycerol (dihexadec-9-enoyl, n-C16:1)  (cytosol)
   Genes: k141_44_175

2. 2 acyl acyl carrier protein glycerophospho glycerol acyltransferase  n C160 (2AACLPPEAT161)
   2-Acyl-sn-glycero-3-phosphoethanolamine (n-C16:1) + Cis-hexadec-9-enoyl-[acyl-carrier protein] (n-C16:1) -> Acyl carrier protein + Phosphatidylethanolamine (dihexadec-9enoyl, n-C16:1)  (cytosol)
   Genes: k141_44_175

3. 2-acyl-glycerophospho-ethanolamine acyltransferase (n-C14:0) (2AGPEAT140)
   2-Acyl-sn-glycero-3-phosphoethanolamine (n-C14:0) + ATP + Tetradecanoate (n-C14:0) -> AMP + Phosphatidylethanolamine (ditetradecanoyl, n-C14:0) + Diphosphate  (cytosol)
   Genes: k141_44_176

4. 2-acyl-glycerophospho-ethanolamine acyltransferase (n-C16:0) (2AGPEAT160), EC 2.3.1.40
   2-Acyl-sn-glycero-3-phosphoethanolamine (n-C16:0) + ATP + Hexadecanoate (n-C16:0) -> AMP + Phosphatidylethanolamine (dihexadecanoyl, n-C16:0) + Diphosphate  (cytosol)
   Genes: k141_44_176

5. 2-acyl-glycerophospho-ethanolamine acyltransferase (n-C18:0) (2AGPEAT180), EC 2.3.1.40
   2-Acyl-sn-glycero-3-phosphoethanolamine (n-C18:0) + ATP + Octadecanoate (n-C18:0) -> AMP + Phosphatidylethanolamine (dioctadecanoyl, n-C18:0) + Diphosphate  (cytosol)
   Genes: k141_44_176

6. 2-acyl-glycerophospho-ethanolamine acyltransferase (n-C18:1) (2AGPEAT181)
   2-Acyl-sn-glycero-3-phosphoethanolamine (n-C18:1) + ATP + Octadecenoate (n-C18:1) -> AMP + Phosphatidylethanolamine (dioctadec-11-enoyl, n-C18:1) + Diphosphate  (cytosol)
   Genes: k141_44_176

7. 2-acyl-glycerophospho-glycerol acyltransferase (n-C14:0) (2AGPGAT140)
   2-Acyl-sn-glycero-3-phosphoglycerol (n-C14:0) + ATP + Tetradecanoate (n-C14:0) -> AMP + Phosphatidylglycerol (ditetradecanoyl, n-C14:0) + Diphosphate  (cytosol)
   Genes: k141_44_176

8. 2-acyl-glycerophospho-glycerol acyltransferase (n-C16:0) (2AGPGAT160)
   2-Acyl-sn-glycero-3-phosphoglycerol (n-C16:0) + ATP + Hexadecanoate (n-C16:0) -> AMP + Phosphatidylglycerol (dihexadecanoyl, n-C16:0) + Diphosphate  (cytosol)
   Genes: k141_44_176

9. Cardiolipin synthase (n-C16:0) (CLPNS160)
   2 Phosphatidylglycerol (dihexadecanoyl, n-C16:0) <-> Cardiolipin (tetrahexadecanoyl, n-C16:0) + Glycerol  (cytosol)
   Genes: k141_162_25 or k141_84_193

10. 2-acyl-glycerophospho-glycerol acyltransferase (n-C18:0) (2AGPGAT180)
   2-Acyl-sn-glycero-3-phosphoglycerol (n-C18:0) + ATP + Octadecanoate (n-C18:0) -> AMP + Phosphatidylglycerol (dioctadecanoyl, n-C18:0) + Diphosphate  (cytosol)
   Genes: k141_44_176

11. 2-acyl-glycerophospho-glycerol acyltransferase (n-C18:1) (2AGPGAT181)
   2-Acyl-sn-glycero-3-phosphoglycerol (n-C18:1) + ATP + Octadecenoate (n-C18:1) -> AMP + Phosphatidylglycerol (dioctadec-11-enoyl, n-C18:1) + Diphosphate  (cytosol)
   Genes: k141_44_176

12. Acyl-(acyl carrier protein):phosphate acyltransferase (C12:0) (ACPPAT120)
   Dodecanoyl-ACP (n-C12:0ACP) + H+ + Phosphate -> Acyl carrier protein + Dodecanoly-phosphate (n-C12:0)  (cytosol)
   Genes: k141_19_63 or (k141_19_59 and k141_19_63)

13. Acyl-phosphate:glycerol-3-phosphate acyltransferase (C12:0) (APG3PAT120)
   Dodecanoly-phosphate (n-C12:0) + Glycerol 3-phosphate -> 1-dodecanoyl-sn-glycerol 3-phosphate + H+ + Phosphate  (cytosol)
   Genes: k141_139_92

14. 1-tetradecanoyl-sn-glycerol 3-phosphate O-acyltransferase (n-C12:0) (AGPAT120), EC 2.3.1.51
   1-dodecanoyl-sn-glycerol 3-phosphate + Dodecanoyl-ACP (n-C12:0ACP) -> Acyl carrier protein + 1,2-didodecanoyl-sn-glycerol 3-phosphate  (cytosol)
   Genes: k141_139_49

15. CDP-diacylglycerol synthetase (n-C12:0) (DASYN120), EC 2.7.7.41
   CTP + H+ + 1,2-didodecanoyl-sn-glycerol 3-phosphate -> CDP-1,2-didodecanoylglycerol + Diphosphate  (cytosol)
   Genes: k141_134_27 or k141_5_18

16. CDP-Diacylglycerol pyrophostatase (n-C12:0) (CDAPPA120), EC 3.6.1.26
   CDP-1,2-didodecanoylglycerol + H2O -> CMP + 2 H+ + 1,2-didodecanoyl-sn-glycerol 3-phosphate  (cytosol)
   Genes: k141_95_70

17. Phosphatidate phosphatase (n-C12:0) (PAPA120)
   H2O + 1,2-didodecanoyl-sn-glycerol 3-phosphate -> 1,2-Diacyl-sn-glycerol (didodecanoyl, n-C12:0) + Phosphate  (cytosol)
   Genes: k141_151_64

18. Diacylglycerol kinase (n-C12:0) (DAGK120)
   1,2-Diacyl-sn-glycerol (didodecanoyl, n-C12:0) + ATP -> ADP + H+ + 1,2-didodecanoyl-sn-glycerol 3-phosphate  (cytosol)
   Genes: k141_120_96

19. Phosphatidylglycerol synthase (n-C12:0) (PGSA120), EC 2.7.8.5
   CDP-1,2-didodecanoylglycerol + Glycerol 3-phosphate -> CMP + H+ + Phosphatidylglycerophosphate (didodecanoyl, n-C12:0)  (cytosol)
   Genes: k141_31_9

20. Phosphatidylglycerol phosphate phosphatase (n-C14:0) (PGPP120), EC 3.1.3.27
   H2O + Phosphatidylglycerophosphate (didodecanoyl, n-C12:0) -> Phosphatidylglycerol (didodecanoyl, n-C12:0) + Phosphate  (cytosol)
   Genes: k141_144_30 or k141_151_64

21. Phosphatidylserine syntase (n-C12:0) (PSSA120), EC 2.7.8.8
   CDP-1,2-didodecanoylglycerol + L-Serine -> CMP + H+ + Phosphatidylserine (didodecanoyl, n-C12:0)  (cytosol)
   Genes: k141_125_45

22. Phosphatidylserine decarboxylase (n-C12:0) (PSD120), EC 4.1.1.65
   H+ + Phosphatidylserine (didodecanoyl, n-C12:0) -> CO2 + Phosphatidylethanolamine (didodecanoyl, n-C12:0)  (cytosol)
   Genes: k141_78_27

23. Acylphosphatase (C12:0) (APH120)
   Dodecanoly-phosphate (n-C12:0) + H2O -> Dodecanoate (n-C12:0) + 2 H+ + Phosphate  (cytosol)
   Genes: k141_25_67

24. 2-acyl-glycerophospho-ethanolamine acyltransferase (n-C12:0) (2AGPEAT120)
   2-Acyl-sn-glycero-3-phosphoethanolamine (n-C12:0) + ATP + Dodecanoate (n-C12:0) -> AMP + Phosphatidylethanolamine (didodecanoyl, n-C12:0) + Diphosphate  (cytosol)
   Genes: k141_44_176

25. 2-acyl-glycerophospho-glycerol acyltransferase (n-C12:0) (2AGPGAT120)
   2-Acyl-sn-glycero-3-phosphoglycerol (n-C12:0) + ATP + Dodecanoate (n-C12:0) -> AMP + Phosphatidylglycerol (didodecanoyl, n-C12:0) + Diphosphate  (cytosol)
   Genes: k141_44_176

26. Acyl-(acyl carrier protein):phosphate acyltransferase (C14:1) (ACPPAT141)
   H+ + Phosphate + Cis-tetradec-7-enoyl-[acyl-carrier protein] (n-C14:1) -> Acyl carrier protein + Tetradecanoyl-phosphate (n-C14:1)  (cytosol)
   Genes: k141_19_63 or (k141_19_59 and k141_19_63)

27. Acyl-phosphate:glycerol-3-phosphate acyltransferase (C14:1) (APG3PAT141)
   Glycerol 3-phosphate + Tetradecanoyl-phosphate (n-C14:1) -> 1-tetradec-7-enoyl-sn-glycerol 3-phosphate + H+ + Phosphate  (cytosol)
   Genes: k141_139_92

28. 1-tetradec-7-enoyl-sn-glycerol 3-phosphate O-acyltransferase (n-C14:1) (AGPAT141), EC 2.3.1.51
   1-tetradec-7-enoyl-sn-glycerol 3-phosphate + Cis-tetradec-7-enoyl-[acyl-carrier protein] (n-C14:1) -> Acyl carrier protein + 1,2-ditetradec-7-enoyl-sn-glycerol 3-phosphate  (cytosol)
   Genes: k141_139_49

29. CDP-diacylglycerol synthetase (n-C14:1) (DASYN141), EC 2.7.7.41
   CTP + H+ + 1,2-ditetradec-7-enoyl-sn-glycerol 3-phosphate -> CDP-1,2-ditetradec-7-enoylglycerol + Diphosphate  (cytosol)
   Genes: k141_134_27 or k141_5_18

30. CDP-Diacylglycerol pyrophostatase (n-C14:1) (CDAPPA141), EC 3.6.1.26
   CDP-1,2-ditetradec-7-enoylglycerol + H2O -> CMP + 2 H+ + 1,2-ditetradec-7-enoyl-sn-glycerol 3-phosphate  (cytosol)
   Genes: k141_95_70

31. Phosphatidate phosphatase (n-C14:1) (PAPA141)
   H2O + 1,2-ditetradec-7-enoyl-sn-glycerol 3-phosphate -> 1,2-Diacyl-sn-glycerol (ditetradec-7-enoyl, n-C14:1) + Phosphate  (cytosol)
   Genes: k141_151_64

32. Diacylglycerol kinase (n-C14:1) (DAGK141)
   1,2-Diacyl-sn-glycerol (ditetradec-7-enoyl, n-C14:1) + ATP -> ADP + H+ + 1,2-ditetradec-7-enoyl-sn-glycerol 3-phosphate  (cytosol)
   Genes: k141_120_96

33. Phosphatidylglycerol synthase (n-C14:1) (PGSA141)
   CDP-1,2-ditetradec-7-enoylglycerol + Glycerol 3-phosphate -> CMP + H+ + Phosphatidylglycerophosphate (ditetradec-7-enoyl, n-C14:1)  (cytosol)
   Genes: k141_31_9

34. Phosphatidylglycerol phosphate phosphatase (n-C14:1) (PGPP141)
   H2O + Phosphatidylglycerophosphate (ditetradec-7-enoyl, n-C14:1) -> Phosphatidylglycerol (ditetradec-7-enoyl, n-C14:1) + Phosphate  (cytosol)
   Genes: k141_144_30 or k141_151_64

35. Phosphatidylserine syntase (n-C14:1) (PSSA141)
   CDP-1,2-ditetradec-7-enoylglycerol + L-Serine -> CMP + H+ + Phosphatidylserine (ditetradec-7-enoyl, n-C14:1)  (cytosol)
   Genes: k141_125_45

36. Phosphatidylserine decarboxylase (n-C14:1) (PSD141)
   H+ + Phosphatidylserine (ditetradec-7-enoyl, n-C14:1) -> CO2 + Phosphatidylethanolamine (ditetradec-7-enoyl, n-C14:1)  (cytosol)
   Genes: k141_78_27

37. Acylphosphatase (C14:1) (APH141)
   H2O + Tetradecanoyl-phosphate (n-C14:1) -> 2 H+ + Phosphate + Tetradecenoate (n-C14:1)  (cytosol)
   Genes: k141_25_67

38. 2-acyl-glycerophospho-ethanolamine acyltransferase (n-C14:1) (2AGPEAT141)
   2-Acyl-sn-glycero-3-phosphoethanolamine (n-C14:1) + ATP + Tetradecenoate (n-C14:1) -> AMP + Phosphatidylethanolamine (ditetradec-7-enoyl, n-C14:1) + Diphosphate  (cytosol)
   Genes: k141_44_176

39. 2-acyl-glycerophospho-glycerol acyltransferase (n-C14:1) (2AGPGAT141)
   2-Acyl-sn-glycero-3-phosphoglycerol (n-C14:1) + ATP + Tetradecenoate (n-C14:1) -> AMP + Phosphatidylglycerol (ditetradec-7-enoyl, n-C14:1) + Diphosphate  (cytosol)
   Genes: k141_44_176

40. Acyl-(acyl carrier protein):phosphate acyltransferase (C16:1) (ACPPAT161)
   H+ + Cis-hexadec-9-enoyl-[acyl-carrier protein] (n-C16:1) + Phosphate -> Acyl carrier protein + Hexadecanoyl-phosphate (n-C16:1)  (cytosol)
   Genes: k141_19_63 or (k141_19_59 and k141_19_63)

41. Acyl-phosphate:glycerol-3-phosphate acyltransferase (C16:1) (APG3PAT161)
   Glycerol 3-phosphate + Hexadecanoyl-phosphate (n-C16:1) -> 1-hexadec-9-enoyl-sn-glycerol 3-phosphate + H+ + Phosphate  (cytosol)
   Genes: k141_139_92

42. 1-hexadec-7-enoyl-sn-glycerol 3-phosphate O-acyltransferase (n-C16:1) (AGPAT161), EC 2.3.1.51
   1-hexadec-9-enoyl-sn-glycerol 3-phosphate + Cis-hexadec-9-enoyl-[acyl-carrier protein] (n-C16:1) -> Acyl carrier protein + 1,2-dihexadec-9-enoyl-sn-glycerol 3-phosphate  (cytosol)
   Genes: k141_139_49

43. CDP-diacylglycerol synthetase (n-C16:1) (DASYN161), EC 2.7.7.41
   CTP + H+ + 1,2-dihexadec-9-enoyl-sn-glycerol 3-phosphate -> CDP-1,2-dihexadec-9-enoylglycerol + Diphosphate  (cytosol)
   Genes: k141_134_27 or k141_5_18

44. CDP-Diacylglycerol pyrophostatase (n-C16:1) (CDAPPA161), EC 3.6.1.26
   CDP-1,2-dihexadec-9-enoylglycerol + H2O -> CMP + 2 H+ + 1,2-dihexadec-9-enoyl-sn-glycerol 3-phosphate  (cytosol)
   Genes: k141_95_70

45. Phosphatidate phosphatase (n-C16:1) (PAPA161)
   H2O + 1,2-dihexadec-9-enoyl-sn-glycerol 3-phosphate -> 1,2-Diacyl-sn-glycerol (dihexadec-9-enoyl, n-C16:1) + Phosphate  (cytosol)
   Genes: k141_151_64

46. Diacylglycerol kinase (n-C16:1) (DAGK161)
   1,2-Diacyl-sn-glycerol (dihexadec-9-enoyl, n-C16:1) + ATP -> ADP + H+ + 1,2-dihexadec-9-enoyl-sn-glycerol 3-phosphate  (cytosol)
   Genes: k141_120_96

47. Phosphatidylglycerol synthase (n-C16:1) (PGSA161), EC 2.7.8.5
   CDP-1,2-dihexadec-9-enoylglycerol + Glycerol 3-phosphate -> CMP + H+ + Phosphatidylglycerophosphate (dihexadec-9-enoyl, n-C16:1)  (cytosol)
   Genes: k141_31_9

48. Phosphatidylglycerol phosphate phosphatase (n-C16:1) (PGPP161), EC 3.1.3.27
   H2O + Phosphatidylglycerophosphate (dihexadec-9-enoyl, n-C16:1) -> Phosphatidylglycerol (dihexadec-9-enoyl, n-C16:1) + Phosphate  (cytosol)
   Genes: k141_144_30 or k141_151_64

49. Phosphatidylserine syntase (n-C16:1) (PSSA161), EC 2.7.8.8
   CDP-1,2-dihexadec-9-enoylglycerol + L-Serine -> CMP + H+ + Phosphatidylserine (dihexadec-9-enoyl, n-C16:1)  (cytosol)
   Genes: k141_125_45

50. Phosphatidylserine decarboxylase (n-C16:1) (PSD161), EC 4.1.1.65
   H+ + Phosphatidylserine (dihexadec-9-enoyl, n-C16:1) -> CO2 + Phosphatidylethanolamine (dihexadec-9enoyl, n-C16:1)  (cytosol)
   Genes: k141_78_27

51. Acylphosphatase (C16:1) (APH161)
   H2O + Hexadecanoyl-phosphate (n-C16:1) -> 2 H+ + Hexadecenoate (n-C16:1) + Phosphate  (cytosol)
   Genes: k141_25_67

52. 2-acyl-glycerophospho-ethanolamine acyltransferase (n-C16:1) (2AGPEAT161)
   2-Acyl-sn-glycero-3-phosphoethanolamine (n-C16:1) + ATP + Hexadecenoate (n-C16:1) -> AMP + Phosphatidylethanolamine (dihexadec-9enoyl, n-C16:1) + Diphosphate  (cytosol)
   Genes: k141_44_176

53. 2-acyl-glycerophospho-glycerol acyltransferase (n-C16:1) (2AGPGAT161)
   2-Acyl-sn-glycero-3-phosphoglycerol (n-C16:1) + ATP + Hexadecenoate (n-C16:1) -> AMP + Phosphatidylglycerol (dihexadec-9-enoyl, n-C16:1) + Diphosphate  (cytosol)
   Genes: k141_44_176

54. Aldose reductase (acetol) (ALR4x)
   Acetol cytosol + H+ + NADH -> (R)-Propane-1,2-diol + NAD+  (cytosol)
   Genes: k141_8_18

55. Glycerophosphodiester phosphodiesterase (Glycerophosphocholine) (GPDDA1), EC 3.1.4.2, 3.1.4.46
   Sn-Glycero-3-phosphocholine + H2O -> Choline + Glycerol 3-phosphate + H+  (cytosol)
   Genes: k141_21_13 or k141_49_111

56. Glycerol-3-phosphate acyltransferase (C12:0) (G3PAT120), EC 2.3.1.15
   Dodecanoyl-ACP (n-C12:0ACP) + Glycerol 3-phosphate -> 1-dodecanoyl-sn-glycerol 3-phosphate + Acyl carrier protein  (cytosol)
   Genes: k141_120_97 or k141_19_63 or (k141_120_97 and k141_19_59)

57. Glycerol-3-phosphate acyltransferase (C14:1) (G3PAT141), EC 2.3.1.15
   Glycerol 3-phosphate + Cis-tetradec-7-enoyl-[acyl-carrier protein] (n-C14:1) -> 1-tetradec-7-enoyl-sn-glycerol 3-phosphate + Acyl carrier protein  (cytosol)
   Genes: k141_120_97 or (k141_120_97 and k141_19_59)

58. Glycerol-3-phosphate acyltransferase (C16:1) (G3PAT161), EC 2.3.1.15
   Glycerol 3-phosphate + Cis-hexadec-9-enoyl-[acyl-carrier protein] (n-C16:1) -> 1-hexadec-9-enoyl-sn-glycerol 3-phosphate + Acyl carrier protein  (cytosol)
   Genes: k141_120_97 or k141_19_63 or (k141_120_97 and k141_19_59)

59. Glycerol 3 phosphate dehydrogenase  NAD (G3PD1ir), EC 1.1.1.8, 1.1.1.94
   Dihydroxyacetone phosphate + H+ + NADH <-> Glycerol 3-phosphate + NAD+  (cytosol)
   Genes: k141_116_63

60. Glycerol 3 phosphate dehydrogenase  menaquinone 7 (G3PD4)
   Glycerol 3-phosphate + Menaquinone 7 -> Dihydroxyacetone phosphate + Menaquinol 7  (cytosol)
   Genes: k141_49_83

61. Phosphatidylglycerol synthase (n-C14:0) (PGSA140)
   CDP-1,2-ditetradecanoylglycerol + Glycerol 3-phosphate -> CMP + H+ + Phosphatidylglycerophosphate (ditetradecanoyl, n-C14:0)  (cytosol)
   Genes: k141_31_9

62. Phosphatidylglycerol phosphate phosphatase (n-C14:0) (PGPP140)
   H2O + Phosphatidylglycerophosphate (ditetradecanoyl, n-C14:0) -> Phosphatidylglycerol (ditetradecanoyl, n-C14:0) + Phosphate  (cytosol)
   Genes: k141_144_30 or k141_151_64

63. Phosphatidylglycerol synthase (n-C16:0) (PGSA160), EC 2.7.8.5
   CDP-1,2-dihexadecanoylglycerol + Glycerol 3-phosphate -> CMP + H+ + Phosphatidylglycerophosphate (dihexadecanoyl, n-C16:0)  (cytosol)
   Genes: k141_31_9

64. Phosphatidylglycerol phosphate phosphatase (n-C16:0) (PGPP160), EC 3.1.3.27
   H2O + Phosphatidylglycerophosphate (dihexadecanoyl, n-C16:0) -> Phosphatidylglycerol (dihexadecanoyl, n-C16:0) + Phosphate  (cytosol)
   Genes: k141_144_30 or k141_151_64

65. Phosphatidylglycerol synthase (n-C18:0) (PGSA180), EC 2.7.8.5
   CDP-1,2-dioctadecanoylglycerol + Glycerol 3-phosphate -> CMP + H+ + Phosphatidylglycerophosphate (dioctadecanoyl, n-C18:0)  (cytosol)
   Genes: k141_31_9

66. Phosphatidylglycerol phosphate phosphatase (n-C18:0) (PGPP180), EC 3.1.3.27
   H2O + Phosphatidylglycerophosphate (dioctadecanoyl, n-C18:0) -> Phosphatidylglycerol (dioctadecanoyl, n-C18:0) + Phosphate  (cytosol)
   Genes: k141_144_30 or k141_151_64

67. Phosphatidylglycerol synthase (n-C18:1) (PGSA181), EC 2.7.8.5
   CDP-1,2-dioctadec-11-enoylglycerol + Glycerol 3-phosphate -> CMP + H+ + Phosphatidylglycerophosphate (dioctadec-11-enoyl, n-C18:1)  (cytosol)
   Genes: k141_31_9

68. Phosphatidylglycerol phosphate phosphatase (n-C18:1) (PGPP181), EC 3.1.3.27
   H2O + Phosphatidylglycerophosphate (dioctadec-11-enoyl, n-C18:1) -> Phosphatidylglycerol (dioctadec-11-enoyl, n-C18:1) + Phosphate  (cytosol)
   Genes: k141_144_30 or k141_151_64

69. Glycerophosphodiester phosphodiesterase (Glycerophosphocholine) (GPDDA1pp), EC 3.1.4.2, 3.1.4.46
   Sn-Glycero-3-phosphocholine + H2O -> Choline + Glycerol 3-phosphate + H+  (periplasm)
   Genes: k141_21_13

70. Glycerophosphodiester phosphodiesterase (Glycerophosphoserine) (GPDDA3), EC 3.1.4.46
   Glycerophosphoserine + H2O -> Glycerol 3-phosphate + H+ + L-Serine  (cytosol)
   Genes: k141_21_13 or k141_49_111

71. Glycerophosphodiester phosphodiesterase (Glycerophosphoserine) (GPDDA3pp), EC 3.1.4.46
   Glycerophosphoserine + H2O -> Glycerol 3-phosphate + H+ + L-Serine  (periplasm)
   Genes: k141_21_13

72. Glycerophosphodiester phosphodiesterase (Glycerophosphoinositol) (GPDDA5), EC 3.1.4.44
   Sn-Glycero-3-phospho-1-inositol + H2O -> Glycerol 3-phosphate + H+ + Myo-Inositol  (cytosol)
   Genes: k141_21_13 or k141_49_111

73. Glycerophosphodiester phosphodiesterase (Glycerophosphoinositol) (GPDDA5pp), EC 3.1.4.44
   Sn-Glycero-3-phospho-1-inositol + H2O -> Glycerol 3-phosphate + H+ + Myo-Inositol  (periplasm)
   Genes: k141_21_13

74. Lysophospholipase L2 (2-acylglycerophosphotidate, n-C12:0) (LPLIPAL2A120), EC 3.1.1.5
   2-dodecanoyl-sn-glycerol 3-phosphate + H2O -> Dodecanoate (n-C12:0) + Glycerol 3-phosphate + 2 H+  (cytosol)
   Genes: k141_101_58

75. Lysophospholipase L2 (2-acylglycerophosphotidate, n-C14:1) (LPLIPAL2A141), EC 3.1.1.5
   2-tetradec-7-enoyl-sn-glycerol 3-phosphate + H2O -> Glycerol 3-phosphate + 2 H+ + Tetradecenoate (n-C14:1)  (cytosol)
   Genes: k141_101_58

76. Lysophospholipase L2 (2-acylglycerophosphotidate, n-C16:1) (LPLIPAL2A161)
   2-hexadec-9-enoyl-sn-glycerol 3-phosphate + H2O -> Glycerol 3-phosphate + 2 H+ + Hexadecenoate (n-C16:1)  (cytosol)
   Genes: k141_101_58

77. Lysophospholipase L2 (2-acylglycerophosphoethanolamine, n-C12:0) (LPLIPAL2E120)
   2-Acyl-sn-glycero-3-phosphoethanolamine (n-C12:0) + H2O -> Dodecanoate (n-C12:0) + Sn-Glycero-3-phosphoethanolamine + H+  (cytosol)
   Genes: k141_101_58

78. Glycerophosphodiester phosphodiesterase (Glycerophosphoethanolamine) (GPDDA2), EC 3.1.4.2, 3.1.4.46
   Sn-Glycero-3-phosphoethanolamine + H2O -> Ethanolamine + Glycerol 3-phosphate + H+  (cytosol)
   Genes: k141_21_13 or k141_49_111

79. Lysophospholipase L2 (2-acylglycerophosphoethanolamine, n-C14:1) (LPLIPAL2E141)
   2-Acyl-sn-glycero-3-phosphoethanolamine (n-C14:1) + H2O -> Sn-Glycero-3-phosphoethanolamine + H+ + Tetradecenoate (n-C14:1)  (cytosol)
   Genes: k141_101_58

80. Lysophospholipase L2 (2-acylglycerophosphoethanolamine, n-C16:1) (LPLIPAL2E161)
   2-Acyl-sn-glycero-3-phosphoethanolamine (n-C16:1) + H2O -> Sn-Glycero-3-phosphoethanolamine + H+ + Hexadecenoate (n-C16:1)  (cytosol)
   Genes: k141_101_58

81. Lysophospholipase L2 (2-acylglycerophosphoglycerol, n-C12:0) (LPLIPAL2G120)
   2-Acyl-sn-glycero-3-phosphoglycerol (n-C12:0) + H2O -> Dodecanoate (n-C12:0) + Glycerophosphoglycerol + H+  (cytosol)
   Genes: k141_101_58

82. Glycerophosphodiester phosphodiesterase (Glycerophosphoglycerol) (GPDDA4), EC 3.1.4.46
   Glycerophosphoglycerol + H2O -> Glycerol 3-phosphate + Glycerol + H+  (cytosol)
   Genes: k141_21_13 or k141_49_111

83. Lysophospholipase L2 (2-acylglycerophosphoglycerol, n-C14:1) (LPLIPAL2G141)
   2-Acyl-sn-glycero-3-phosphoglycerol (n-C14:1) + H2O -> Glycerophosphoglycerol + H+ + Tetradecenoate (n-C14:1)  (cytosol)
   Genes: k141_101_58